One subsystem of filtered-Reactions.tbl (DriesClose/Validation-PaRMMoSaHN), a genome-scale metabolic model of an organism or community that the file does not name: 7 reactions and 4 genes.

- O2 + Glycolate → Glyoxalate + H2O2 in the cytosol. Glycolate:oxygen 2-oxidoreductase (EC 1.1.3.15, 1.1.3.1), encoded by MAHDIM_07150. KEGG R00475; MetaNetX MNXR100338.
- Glyoxalate + L-Serine ⇌ Glycine + Hydroxypyruvate in the cytosol. L-Serine:glyoxylate aminotransferase (EC 2.6.1.45), encoded by MAHDIM_02840. KEGG R00588; MetaNetX MNXR104361.
- H2O + Glycine + 5-10-Methylenetetrahydrofolate ⇌ L-Serine + Tetrahydrofolate in the cytosol. 5,10-Methylenetetrahydrofolate:glycine hydroxymethyltransferase (EC 2.1.2.1), encoded by MAHDIM_03505. KEGG R00945; MetaNetX MNXR100142.
- L-Serine + H4MPT → H2O + Glycine + 5,10-Methylenetetrahydromethanopterin in the cytosol. 5,10-methylenetetrahydromethanopterin:glycine hydroxymethyltransferase (EC 2.1.2.1), encoded by MAHDIM_03505.
- ATP + Glycerate → H+ + ADP + 3-Phosphoglycerate in the cytosol. ATP:(R)-glycerate 3-phosphotransferase (EC 2.7.1.31), encoded by MAHDIM_05030. KEGG R01514; MetaNetX MNXR100328.
- O2 + (S)-2-Hydroxyacid → H2O2 + 2-Oxo acid in the cytosol. (S)-2-Hydroxy-acid:oxygen 2-oxidoreductase (EC 1.1.3.15, 1.1.3.1), encoded by MAHDIM_07150. KEGG R01341; MetaNetX MNXR106935.
- ATP + Glycerate → H+ + ADP + 2-Phospho-D-glycerate in the cytosol. ATP:(R)-glycerate 2-phosphotransferase (EC 2.7.1.31), encoded by MAHDIM_05030. KEGG R08572; MetaNetX MNXR100329.

Subsystem: photorespiration